312175.13 (emmamglass/PATHGENN): Pyruvate metabolism
Organism: Leptospira interrogans serovar Bataviae
8 reactions and 13 genes.
The model file names no subsystems; reactions are grouped by the subsystem or pathway that their identifiers have in BiGG, VMH, KEGG or MetaCyc, so a group may be only a fragment of its pathway.
The model names genes by KEGG entries, such as lil:LA_2116. These are probably homologs, not this organism's own genes.

1. Glyoxalase Ii, EC 3.1.2.6
   (R)-S-Lactoylglutathione + H2O ⇌ D-Lactate + GSH + H+  (cytosol)
   Genes: lil:LA_2116 or tni:TVNIR_1685 or ccl:Clocl_1669 or barb:AOA66_0944 or mew:MSWAN_2205

2. (R)-S-Lactoylglutathione methylglyoxal-lyase (isomerizing), EC 4.4.1.5
   (R)-S-Lactoylglutathione ⇌ 2-Oxopropanal + GSH  (cytosol)
   Genes: lic:LIC_12328 or bjs:MY9_2859

3. (R)-Lactate:ferricytochrome-c 2-oxidoreductase, EC 1.1.2.4
   2 Cytochrome c3+ + D-Lactate ⇌ Pyruvate + 2 H+ + 2 Cytochrome c2+  (cytosol)
   Genes: rle:RL0959

4. NTP:pyruvate O2-phosphotransferase, EC 2.7.1.40
   NTP + Pyruvate ⇌ NDP + Phosphoenolpyruvate + H+  (cytosol)
   Genes: lil:LB_353 or lil:LA_2924

5. Malate Dehydrogenase (Oxaloacetate Decarboxylating) (Nadp+), EC 1.1.1.40
   NADP + L-Malate ⇌ NADPH + CO2 + Pyruvate  (cytosol)
   Genes: lic:LIC_10160

6. Acylphosphatase, EC 3.6.1.7
   H2O + Acetylphosphate → Phosphate + Acetate + H+  (cytosol)
   Genes: lil:LA_3975

7. ATP:acetate adenylyltransferase, EC 6.2.1.1
   ATP + Acetate → Acetyl adenylate + PPi  (cytosol)
   Genes: lic:LIC_13404

8. Acetyl Adenylate:Coa Acetyltransferase, EC 6.2.1.1
   CoA + Acetyl adenylate ⇌ AMP + Acetyl-CoA + H+  (cytosol)
   Genes: lic:LIC_13404